coreModel_gimme (diCenzo-GC/Tn-Core): beta-Alanine metabolism
Organism: an organism or community that the file does not name
3 reactions and 3 genes.
The model file names no subsystems; reactions are grouped by the subsystem or pathway that their identifiers have in BiGG, VMH, KEGG or MetaCyc, so a group may be only a fragment of its pathway.

1. L-Alanine:3-oxopropanoate aminotransferase (rxn00656_c0), EC 2.6.1.18
   L-Alanine + 3-Oxopropanoate <=> Pyruvate + beta-Alanine  (cytosol)
   Genes: smc04388
   Note: PROTEIN_ASSOCIATION:(smc04388 or smc01534);KEGG_RID:R00907;PROTEIN_CLASS:2.6.1.18

2. Pantoate beta alanine ligase AMP forming (rxn01791_c0), EC 6.3.2.1
   ATP + beta-Alanine + Pantoate => PPi + AMP + PAN  (cytosol)
   Genes: smc01880
   Note: PROTEIN_ASSOCIATION:panC;KEGG_RID:R02473;PROTEIN_CLASS:6.3.2.1

3. 3-Oxopropanoate:NAD+ oxidoreductase (decarboxylating, (rxn00501_c0), EC 1.2.1.18, 1.2.1.27
   CoA + NAD + 3-Oxopropanoate <=> CO2 + Acetyl-CoA + NADH  (cytosol)
   Genes: smc00781
   Note: PROTEIN_ASSOCIATION:iolA;KEGG_RID:R00705;PROTEIN_CLASS:1.2.1.18